Glutamate metabolism in Escherichia coli P0302293 7
Subsystem of AGORA2 Escherichia coli P0302293 7, a genome-scale metabolic model of Escherichia coli P0302293 7, version 2.01. It holds 11 reactions and 22 genes.

reaction | equation | compartment | EC | gene rule | PMID
glutamate racemase | D-Glutamate <-> L-glutamate | cytosol | 5.1.1.3 | 1125643.3.2675.peg or 1125643.3.4330.peg | -
4-aminobutyrate transaminase | 4-Aminobutanoate + 2-Oxoglutarate <-> L-glutamate + Succinic semialdehyde | cytosol | 2.6.1.19 | ECP03022937_RS07785 | -
L-Alanine Transaminase | 2-Oxoglutarate + L-alanine <-> L-glutamate + Pyruvate | cytosol | 2.6.1.2 | 1125643.3.2531.peg | -
Glutamine Synthetase | ATP + L-glutamate + Ammonium -> ADP + L-glutamine + H+ + phosphate | cytosol | 6.3.1.2 | 1125643.3.4218_18.peg | -
glutaminase | L-glutamine + H2O -> L-glutamate + Ammonium | cytosol | 1.4.1.13, 1.4.7.1, 3.5.1.2, 3.5.1.38, 4.3.3.6, 6.3.4.2, 6.3.5.2, 6.3.5.4, 6.3.5.5 | 1125643.3.1694.peg or 1125643.3.493.peg | -
Glutamate Decarboxylase | L-glutamate + H+ -> 4-Aminobutanoate + CO2 | cytosol | 4.1.1.15 | ECP03022937_RS25715 or ECP03022937_RS08635 or ECP03022937_RS19680 or ECP03022937_RS27605 or ECP03022937_RS26500 | -
glutamate dehydrogenase (NADP) | L-glutamate + H2O + NADP+ <-> 2-Oxoglutarate + H+ + NADPH + Ammonium | cytosol | 1.4.1.4 | 1125643.3.1879_8.peg | -
L-Glutamate:NADP+ oxidoreductase (transaminating) | 2 L-glutamate + NADP+ <-> 2-Oxoglutarate + L-glutamine + H+ + NADPH | cytosol | 1.4.1.13 | ECP03022937_RS18270 and (ECP03022937_RS18275 or ECP03022937_RS14680) | -
glutamate synthase (NADH2) | 2-Oxoglutarate + L-glutamine + H+ + NADH -> 2 L-glutamate + NAD+ | cytosol | 1.4.1.13 | 1125643.3.2697_2.peg or 1125643.3.2847_2.peg or 1125643.3.3168_2.peg or 1125643.3.3568_1.peg or 1125643.3.3569_2.peg | -
1-pyrroline-5-carboxylate dehydrogenase | 1-Pyrroline-5-carboxylate + 2 H2O + NAD+ -> L-glutamate + H+ + NADH | cytosol | 1.5.1.12 | ECP03022937_RS05510 | -
1-pyrroline-5-carboxylate dehydrogenase | L-Glutamate 5-semialdehyde + H2O + NAD+ -> L-glutamate + 2 H+ + NADH | cytosol | 1.5.1.12 | ECP03022937_RS05510 | -

Genes: ECP03022937_RS07785, 1125643.3.2531.peg, 1125643.3.4218_18.peg, ECP03022937_RS25715, ECP03022937_RS08635, ECP03022937_RS19680, ECP03022937_RS27605, ECP03022937_RS26500, 1125643.3.1879_8.peg, 1125643.3.1694.peg, 1125643.3.493.peg, ECP03022937_RS18270, ECP03022937_RS18275, ECP03022937_RS14680, 1125643.3.2675.peg, 1125643.3.4330.peg, 1125643.3.2697_2.peg, 1125643.3.2847_2.peg, 1125643.3.3168_2.peg, 1125643.3.3568_1.peg, 1125643.3.3569_2.peg, ECP03022937_RS05510